# Biosynthesis of cofactors - Croceibacterium atlanticum
KEGG pathway aay01240
Organism: Croceibacterium atlanticum (Prokaryotes > Bacteria > Alphaproteobacteria > Croceibacterium)
Projected from a reference pathway through KEGG orthologs, so not all of it need apply to this organism.
Class: Pathway map

Pyrimidine ribonucleotide biosynthesis, UMP => UDP/UTP,CDP/CTP (module M00052, complete in this genome):
1. UMP <=> UDP. ATP + UMP <=> ADP + UDP (R00158, EC 2.7.4.22). Catalysed by uridylate kinase: pyrH (WYH_00837).
2. UDP <=> UTP. ATP + UDP <=> ADP + UTP (R00156, EC 2.7.4.6). Catalysed by nucleoside-diphosphate kinase: ndk (WYH_01119).
3. UTP => CTP. ATP + UTP + Ammonia <=> ADP + Orthophosphate + CTP (R00571, EC 6.3.4.2). Catalysed by CTP synthase: pyrG (WYH_00595). Alternatively: ATP + UTP + L-Glutamine + H2O <=> ADP + Orthophosphate + CTP + L-Glutamate (R00573, EC 6.3.4.2). Catalysed by CTP synthase: pyrG.
4. CTP <=> CDP. ATP + CDP <=> ADP + CTP (R00570, EC 2.7.4.6). Catalysed by nucleoside-diphosphate kinase: ndk.

NAD biosynthesis, aspartate => quinolinate => NAD (module M00115, complete in this genome):
1. L-Aspartate => Iminoaspartate. L-Aspartate + Oxygen <=> Iminoaspartate + Hydrogen peroxide (R00481, EC 1.4.3.16). Catalysed by L-aspartate oxidase: nadB (WYH_02033).
2. Iminoaspartate => Quinolinate. Quinolinate + 2 H2O + Orthophosphate <=> Iminoaspartate + Glycerone phosphate (R04292, EC 2.5.1.72). Catalysed by quinolinate synthase: nadA (WYH_01531).
3. Quinolinate => Nicotinate D-ribonucleotide. Nicotinate D-ribonucleotide + Diphosphate + CO2 <=> Quinolinate + 5-Phospho-alpha-D-ribose 1-diphosphate (R03348, EC 2.4.2.19). Catalysed by nicotinate-nucleotide pyrophosphorylase (carboxylating): nadC (WYH_02239).
4. Nicotinate D-ribonucleotide => Deamino-NAD+. ATP + Nicotinate D-ribonucleotide <=> Diphosphate + Deamino-NAD+ (R03005, EC 2.7.7.18). Catalysed by nicotinate-nucleotide adenylyltransferase: nadD (WYH_02340).
5. Deamino-NAD+ => NAD+. ATP + Deamino-NAD+ + L-Glutamine + H2O <=> AMP + Diphosphate + NAD+ + L-Glutamate (R00257, EC 6.3.5.1). Catalysed by NAD+ synthase (glutamine-hydrolysing): nadE (WYH_00139).

Coenzyme A biosynthesis, pantothenate => CoA (module M00120, complete in this genome):
1. Pantothenate => D-4'-Phosphopantothenate. ATP + Pantothenate <=> ADP + D-4'-Phosphopantothenate (R03018, EC 2.7.1.33). Catalysed by type III pantothenate kinase: coaX (WYH_00619).
2. D-4'-Phosphopantothenate => (R)-4'-Phosphopantothenoyl-L-cysteine. CTP + D-4'-Phosphopantothenate + L-Cysteine <=> CMP + Diphosphate + (R)-4'-Phosphopantothenoyl-L-cysteine (R04231, EC 6.3.2.5). Catalysed by phosphopantothenoylcysteine decarboxylase / phosphopantothenate---cysteine ligase: coaBC (WYH_01643).
3. (R)-4'-Phosphopantothenoyl-L-cysteine => Pantetheine 4'-phosphate. (R)-4'-Phosphopantothenoyl-L-cysteine <=> Pantetheine 4'-phosphate + CO2 (R03269, EC 4.1.1.36). Catalysed by phosphopantothenoylcysteine decarboxylase / phosphopantothenate---cysteine ligase: coaBC.
4. Pantetheine 4'-phosphate => Dephospho-CoA. ATP + Pantetheine 4'-phosphate <=> Diphosphate + Dephospho-CoA (R03035, EC 2.7.7.3). Catalysed by pantetheine-phosphate adenylyltransferase: coaD (WYH_00403).
5. Dephospho-CoA => CoA. ATP + Dephospho-CoA <=> ADP + CoA (R00130, EC 2.7.1.24). Catalysed by dephospho-CoA kinase: coaE (WYH_02296).

Molybdenum cofactor biosynthesis, GTP => molybdenum cofactor (module M00880, complete in this genome):
1. GTP => (8S)-3',8-Cyclo-7,8-dihydroguanosine 5'-triphosphate. GTP + S-Adenosyl-L-methionine + Reduced acceptor <=> (8S)-3',8-Cyclo-7,8-dihydroguanosine 5'-triphosphate + 5'-Deoxyadenosine + L-Methionine + Acceptor (R09394, EC 4.1.99.22). Catalysed by GTP 3',8-cyclase: moaA_2 (WYH_01270).
2. (8S)-3',8-Cyclo-7,8-dihydroguanosine 5'-triphosphate => Precursor Z. (8S)-3',8-Cyclo-7,8-dihydroguanosine 5'-triphosphate + H2O <=> Precursor Z + Diphosphate (R11372, EC 4.6.1.17). Catalysed by cyclic pyranopterin monophosphate synthase: moaC (WYH_00605).
3. Precursor Z => Molybdopterin. Precursor Z + 2 Thiocarboxy-[sulfur-carrier protein] <=> Molybdopterin + 2 Sulfur-carrier protein (R09395, EC 2.8.1.12). Catalysed by molybdopterin synthase catalytic subunit: moaE (WYH_01268).
4. Molybdopterin => Adenylated molybdopterin. ATP + Molybdopterin <=> Diphosphate + Adenylated molybdopterin (R09726, EC 2.7.7.75). Catalysed by molybdopterin adenylyltransferase: moaB_1 (WYH_00678), moaB_2 (WYH_00679).
5. Adenylated molybdopterin => Molybdoenzyme molybdenum cofactor. Adenylated molybdopterin + Molybdate <=> Molybdoenzyme molybdenum cofactor + AMP + H2O (R09735, EC 2.10.1.1). Catalysed by molybdopterin molybdotransferase: moeA (WYH_00606).

Adenine ribonucleotide biosynthesis, IMP => ADP,ATP (module M00049, complete in this genome):
1. IMP => N6-(1,2-Dicarboxyethyl)-AMP. GTP + IMP + L-Aspartate <=> GDP + Orthophosphate + N6-(1,2-Dicarboxyethyl)-AMP (R01135, EC 6.3.4.4). Catalysed by adenylosuccinate synthase: purA_1 (WYH_00003).
2. N6-(1,2-Dicarboxyethyl)-AMP => AMP. N6-(1,2-Dicarboxyethyl)-AMP <=> Fumarate + AMP (R01083, EC 4.3.2.2). Catalysed by adenylosuccinate lyase: purB (WYH_00194).
3. AMP => ADP. ATP + AMP <=> 2 ADP (R00127, EC 2.7.4.3). Catalysed by adenylate kinase: adk (WYH_00100).
4. ADP => ATP. ATP + NDP <=> ADP + Nucleoside triphosphate (R00331, EC 2.7.4.6). Catalysed by nucleoside-diphosphate kinase: ndk.

C1-unit interconversion, prokaryotes (module M00140, complete in this genome):
1. Tetrahydrofolate => 5,10-Methylenetetrahydrofolate. 5,10-Methylenetetrahydrofolate + Glycine + H2O <=> Tetrahydrofolate + L-Serine (R00945, EC 2.1.2.1). Catalysed by glycine hydroxymethyltransferase: glyA1 (WYH_00415).
2. 5,10-Methylenetetrahydrofolate <=> 5,10-Methenyltetrahydrofolate. 5,10-Methylenetetrahydrofolate + NADP+ <=> 5,10-Methenyltetrahydrofolate + NADPH (R01220, EC 1.5.1.5). Catalysed by methylenetetrahydrofolate dehydrogenase (NADP+) / methenyltetrahydrofolate cyclohydrolase: folD (WYH_02860).
3. 5,10-Methenyltetrahydrofolate <=> 10-Formyltetrahydrofolate. 5,10-Methenyltetrahydrofolate + H2O <=> 10-Formyltetrahydrofolate + H+ (R01655, EC 3.5.4.9). Catalysed by methylenetetrahydrofolate dehydrogenase (NADP+) / methenyltetrahydrofolate cyclohydrolase: folD.
4. 10-Formyltetrahydrofolate => Tetrahydrofolate. Tetrahydrofolate + Formate + ATP <=> ADP + Orthophosphate + 10-Formyltetrahydrofolate (R00943, EC 6.3.4.3). Catalysed by formate--tetrahydrofolate ligase: fhs (WYH_01005).

Lipoic acid biosynthesis, plants and bacteria, octanoyl-ACP => dihydrolipoyl-E2/H (module M00881, complete in this genome):
1. Octanoyl-[acp] => [Lipoyl-carrier protein E2]-N6-octanoyl-L-lysine. Octanoyl-[acp] + Lipoyl-carrier protein E2 <=> [Lipoyl-carrier protein E2]-N6-octanoyl-L-lysine + Acyl-carrier protein (R12427, EC 2.3.1.181). Catalysed by lipoyl(octanoyl) transferase: lipB (WYH_01536).
2. [Lipoyl-carrier protein E2]-N6-octanoyl-L-lysine => Enzyme N6-(dihydrolipoyl)lysine. [Lipoyl-carrier protein E2]-N6-octanoyl-L-lysine + [Fe-S] cluster scaffold protein carrying a [4Fe-4S]2+ cluster + 2 S-Adenosyl-L-methionine + 2 Reduced [2Fe-2S] ferredoxin + 8 H+ <=> Enzyme N6-(dihydrolipoyl)lysine + [Fe-S] cluster scaffold protein + 2 Hydrogen sulfide + 4 Fe2+ + 2 L-Methionine + 2 5'-Deoxyadenosine + 2 Oxidized [2Fe-2S] ferredoxin (R12423, EC 2.8.1.8). Catalysed by lipoyl synthase: lipA (WYH_00561).
3. From the substrate of step 1: Octanoyl-[acp] => [Glycine cleavage system H]-N6-octanoyl-L-lysine. Octanoyl-[acp] + Glycine cleavage system H <=> [Glycine cleavage system H]-N6-octanoyl-L-lysine + Acyl-carrier protein (R12428, EC 2.3.1.181). Catalysed by lipoyl(octanoyl) transferase: lipB.
4. [Glycine cleavage system H]-N6-octanoyl-L-lysine => Dihydrolipoylprotein. [Glycine cleavage system H]-N6-octanoyl-L-lysine + [Fe-S] cluster scaffold protein carrying a [4Fe-4S]2+ cluster + 2 S-Adenosyl-L-methionine + 2 Reduced [2Fe-2S] ferredoxin + 8 H+ <=> Dihydrolipoylprotein + [Fe-S] cluster scaffold protein + 2 Hydrogen sulfide + 4 Fe2+ + 2 L-Methionine + 2 5'-Deoxyadenosine + 2 Oxidized [2Fe-2S] ferredoxin (R12424, EC 2.8.1.8). Catalysed by lipoyl synthase: lipA.

Glutathione biosynthesis, glutamate => glutathione (module M00118, complete in this genome):
1. L-Glutamate => gamma-L-Glutamyl-L-cysteine. ATP + L-Glutamate + L-Cysteine <=> ADP + Orthophosphate + gamma-L-Glutamyl-L-cysteine (R00894, EC 6.3.2.2). Catalysed by glutamate---cysteine ligase: gshA (WYH_01247).
2. gamma-L-Glutamyl-L-cysteine => Glutathione. ATP + gamma-L-Glutamyl-L-cysteine + Glycine <=> ADP + Orthophosphate + Glutathione (R00497, EC 6.3.2.3). Catalysed by glutathione synthase: gshB (WYH_00511).

Heme biosynthesis, plants and bacteria, glutamate => heme (module M00121, partly present):
1. L-Glutamate => L-Glutamyl-tRNA(Glu). tRNA(Glu) + L-Glutamate + ATP <=> L-Glutamyl-tRNA(Glu) + Diphosphate + AMP (R05578, EC 6.1.1.17). Catalysed by glutamyl-tRNA synthetase: gltX_1 (WYH_00609), gltX1 (WYH_02637).
2. L-Glutamyl-tRNA(Glu) => (S)-4-Amino-5-oxopentanoate. Reaction R04109. No gene is listed for this step.
3. (S)-4-Amino-5-oxopentanoate => 5-Aminolevulinate. Reaction R02272. No gene is listed for this step.
4. 5-Aminolevulinate => Porphobilinogen. 2 5-Aminolevulinate <=> Porphobilinogen + 2 H2O (R00036, EC 4.2.1.24). Catalysed by porphobilinogen synthase: hemB (WYH_02321).
5. Porphobilinogen => Hydroxymethylbilane. 4 Porphobilinogen + H2O <=> Hydroxymethylbilane + 4 Ammonia (R00084, EC 2.5.1.61). Catalysed by hydroxymethylbilane synthase: hemC (WYH_03234).
6. Hydroxymethylbilane => Uroporphyrinogen III. Hydroxymethylbilane <=> Uroporphyrinogen III + H2O (R03165, EC 4.2.1.75). Catalysed by uroporphyrinogen-III synthase: WYH_03235.
7. Uroporphyrinogen III => Coproporphyrinogen III. Uroporphyrinogen III <=> Coproporphyrinogen III + 4 CO2 (R03197, EC 4.1.1.37). Catalysed by uroporphyrinogen decarboxylase: hemE (WYH_02300).
8. Coproporphyrinogen III => Protoporphyrinogen IX. Coproporphyrinogen III + Oxygen <=> Protoporphyrinogen IX + 2 CO2 + 2 H2O (R03220, EC 1.3.3.3). Catalysed by coproporphyrinogen III oxidase: hemF (WYH_03080). Alternatively: Coproporphyrinogen III + 2 S-Adenosyl-L-methionine <=> Protoporphyrinogen IX + 2 CO2 + 2 L-Methionine + 2 5'-Deoxyadenosine (R06895, EC 1.3.98.3). Catalysed by oxygen-independent coproporphyrinogen III oxidase: hemN_2 (WYH_01043).
9. Protoporphyrinogen IX => Protoporphyrin. Protoporphyrinogen IX + 3 Acceptor <=> Protoporphyrin + 3 Reduced acceptor (R12605, EC 1.3.99.-). Catalysed by protoporphyrinogen IX oxidase: WYH_01675, WYH_02301.
10. Protoporphyrin => Heme. Protoporphyrin + Fe2+ <=> Heme + 2 H+ (R00310, EC 4.98.1.1). Catalysed by protoporphyrin/coproporphyrin ferrochelatase: hemH (WYH_02805).

Riboflavin biosynthesis, plants and bacteria, GTP => riboflavin/FMN/FAD (module M00125, partly present):
1. GTP => 2,5-Diamino-6-(5-phospho-D-ribosylamino)pyrimidin-4(3H)-one. GTP + 4 H2O <=> Formate + 2,5-Diamino-6-(5-phospho-D-ribosylamino)pyrimidin-4(3H)-one + 2 Orthophosphate (R00425, EC 3.5.4.25). Catalysed by GTP cyclohydrolase II: ribA (WYH_02088); 3,4-dihydroxy 2-butanone 4-phosphate synthase / GTP cyclohydrolase II: ribBA (WYH_00434).
2. 2,5-Diamino-6-(5-phospho-D-ribosylamino)pyrimidin-4(3H)-one => 5-Amino-6-(5'-phosphoribosylamino)uracil. 2,5-Diamino-6-(5-phospho-D-ribosylamino)pyrimidin-4(3H)-one + H2O <=> 5-Amino-6-(5'-phosphoribosylamino)uracil + Ammonia (R03459, EC 3.5.4.26). Catalysed by diaminohydroxyphosphoribosylaminopyrimidine deaminase / 5-amino-6-(5-phosphoribosylamino)uracil reductase: ribD (WYH_02942).
3. 5-Amino-6-(5'-phosphoribosylamino)uracil => 5-Amino-6-(5'-phospho-D-ribitylamino)uracil. 5-Amino-6-(5'-phospho-D-ribitylamino)uracil + NADP+ <=> 5-Amino-6-(5'-phosphoribosylamino)uracil + NADPH + H+ (R03458, EC 1.1.1.193). Catalysed by diaminohydroxyphosphoribosylaminopyrimidine deaminase / 5-amino-6-(5-phosphoribosylamino)uracil reductase: ribD.
4. 5-Amino-6-(5'-phospho-D-ribitylamino)uracil => 5-Amino-6-(1-D-ribitylamino)uracil. Reaction R07280. No gene is listed for this step.
5. New starting compound: D-Ribulose 5-phosphate => L-3,4-Dihydroxybutan-2-one 4-phosphate. D-Ribulose 5-phosphate <=> L-3,4-Dihydroxybutan-2-one 4-phosphate + Formate (R07281, EC 4.1.99.12). Catalysed by 3,4-dihydroxy 2-butanone 4-phosphate synthase / GTP cyclohydrolase II: ribBA.
6. 5-Amino-6-(1-D-ribitylamino)uracil + L-3,4-Dihydroxybutan-2-one 4-phosphate => 6,7-Dimethyl-8-(D-ribityl)lumazine. 5-Amino-6-(1-D-ribitylamino)uracil + L-3,4-Dihydroxybutan-2-one 4-phosphate <=> 6,7-Dimethyl-8-(D-ribityl)lumazine + 2 H2O + Orthophosphate (R04457, EC 2.5.1.78). Catalysed by 6,7-dimethyl-8-ribityllumazine synthase: ribH1 (WYH_00433).
7. 6,7-Dimethyl-8-(D-ribityl)lumazine => Riboflavin. 2 6,7-Dimethyl-8-(D-ribityl)lumazine <=> Riboflavin + 5-Amino-6-(1-D-ribitylamino)uracil (R00066, EC 2.5.1.9). Catalysed by riboflavin synthase: ribE (WYH_02941).
8. Riboflavin => FMN. ATP + Riboflavin <=> ADP + FMN (R00549, EC 2.7.1.26). Catalysed by riboflavin kinase / FMN adenylyltransferase: ribF (WYH_02376).
9. FMN => FAD. ATP + FMN <=> Diphosphate + FAD (R00161, EC 2.7.7.2). Catalysed by riboflavin kinase / FMN adenylyltransferase: ribF.

Pimeloyl-ACP biosynthesis, BioC-BioH pathway, malonyl-ACP => pimeloyl-ACP (module M00572, partly present):
1. Malonyl-[acyl-carrier protein] => Malonyl-[acp] methyl ester. Reaction R09543. No gene is listed for this step.
2. Malonyl-[acp] methyl ester => 3-Ketoglutaryl-[acp] methyl ester. Malonyl-[acp] methyl ester + Malonyl-[acyl-carrier protein] <=> 3-Ketoglutaryl-[acp] methyl ester + CO2 + Acyl-carrier protein (R10115, EC 2.3.1.179). Catalysed by 3-oxoacyl-[acyl-carrier-protein] synthase II: fabF (WYH_00800).
3. 3-Ketoglutaryl-[acp] methyl ester => 3-Hydroxyglutaryl-[acp] methyl ester. 3-Ketoglutaryl-[acp] methyl ester + NADPH + H+ <=> 3-Hydroxyglutaryl-[acp] methyl ester + NADP+ (R10116, EC 1.1.1.100). Catalysed by 3-oxoacyl-[acyl-carrier protein] reductase: fabG_1 (WYH_00239), fabG_2 (WYH_00263), fabG_6 (WYH_03343).
4. 3-Hydroxyglutaryl-[acp] methyl ester => Enoylglutaryl-[acp] methyl ester. 3-Hydroxyglutaryl-[acp] methyl ester <=> Enoylglutaryl-[acp] methyl ester + H2O (R10117, EC 4.2.1.59). Catalysed by 3-hydroxyacyl-[acyl-carrier-protein] dehydratase: fabZ (WYH_00829).
5. Enoylglutaryl-[acp] methyl ester => Glutaryl-[acp] methyl ester. Enoylglutaryl-[acp] methyl ester + NADPH + H+ <=> Glutaryl-[acp] methyl ester + NADP+ (R10118, EC 1.3.1.10). Catalysed by enoyl-[acyl-carrier protein] reductase I: fabI_1 (WYH_00780), fabI_2 (WYH_02350), fabI_3 (WYH_02400).
6. Glutaryl-[acp] methyl ester => 3-Ketopimeloyl-[acp] methyl ester. Glutaryl-[acp] methyl ester + Malonyl-[acyl-carrier protein] <=> 3-Ketopimeloyl-[acp] methyl ester + CO2 + Acyl-carrier protein (R10119, EC 2.3.1.179). Catalysed by 3-oxoacyl-[acyl-carrier-protein] synthase II: fabF.
7. 3-Ketopimeloyl-[acp] methyl ester => 3-Hydroxypimeloyl-[acp] methyl ester. 3-Ketopimeloyl-[acp] methyl ester + NADPH + H+ <=> 3-Hydroxypimeloyl-[acp] methyl ester + NADP+ (R10120, EC 1.1.1.100). Catalysed by 3-oxoacyl-[acyl-carrier protein] reductase: fabG_1, fabG_2, fabG_6.
8. 3-Hydroxypimeloyl-[acp] methyl ester => Enoylpimeloyl-[acp] methyl ester. 3-Hydroxypimeloyl-[acp] methyl ester <=> Enoylpimeloyl-[acp] methyl ester + H2O (R10121, EC 4.2.1.59). Catalysed by 3-hydroxyacyl-[acyl-carrier-protein] dehydratase: fabZ.
9. Enoylpimeloyl-[acp] methyl ester => Pimeloyl-[acyl-carrier protein] methyl ester. Enoylpimeloyl-[acp] methyl ester + NADPH + H+ <=> Pimeloyl-[acyl-carrier protein] methyl ester + NADP+ (R10122, EC 1.3.1.10). Catalysed by enoyl-[acyl-carrier protein] reductase I: fabI_1, fabI_2, fabI_3.
10. Pimeloyl-[acyl-carrier protein] methyl ester => Pimeloyl-[acyl-carrier protein]. Reaction R09725. No gene is listed for this step.

De novo pyrimidine biosynthesis, glutamine (+ PRPP) => UMP (module M00051, partly present):
1. L-Glutamine => Carbamoyl phosphate. 2 ATP + L-Glutamine + HCO3- + H2O <=> 2 ADP + Orthophosphate + L-Glutamate + Carbamoyl phosphate (R00575, EC 6.3.5.5). Catalysed by carbamoyl-phosphate synthase large subunit: carB (WYH_00424); carbamoyl-phosphate synthase small subunit: carA (WYH_00422).
2. Carbamoyl phosphate => N-Carbamoyl-L-aspartate. Carbamoyl phosphate + L-Aspartate <=> Orthophosphate + N-Carbamoyl-L-aspartate (R01397, EC 2.1.3.2). Catalysed by aspartate carbamoyltransferase catalytic subunit: pyrB (WYH_01487).
3. N-Carbamoyl-L-aspartate => (S)-Dihydroorotate. (S)-Dihydroorotate + H2O <=> N-Carbamoyl-L-aspartate (R01993, EC 3.5.2.3). Catalysed by dihydroorotase: pyrC_1 (WYH_01260), pyrC_2 (WYH_01486).
4. (S)-Dihydroorotate => Orotate. (S)-Dihydroorotate + Quinone <=> Orotate + Hydroquinone (R01868, EC 1.3.5.2). Catalysed by dihydroorotate dehydrogenase: pyrD (WYH_02263).
5. Orotate + 5-Phospho-alpha-D-ribose 1-diphosphate => Orotidine 5'-phosphate. Orotidine 5'-phosphate + Diphosphate <=> Orotate + 5-Phospho-alpha-D-ribose 1-diphosphate (R01870, EC 2.4.2.10). Catalysed by orotate phosphoribosyltransferase: pyrE (WYH_01284).
6. Orotidine 5'-phosphate => UMP. Orotidine 5'-phosphate <=> UMP + CO2 (R00965, EC 4.1.1.23). Catalysed by orotidine-5'-phosphate decarboxylase: pyrF (WYH_00192).

Ubiquinone biosynthesis, prokaryotes, chorismate (+ polyprenyl-PP) => ubiquinol (module M00117, partly present):
1. Chorismate <=> 4-Hydroxybenzoate. Reaction R01302. No gene is listed for this step.
2. 4-Hydroxybenzoate + all-trans-Polyprenyl diphosphate => 4-Hydroxy-3-polyprenylbenzoate. all-trans-Polyprenyl diphosphate + 4-Hydroxybenzoate <=> 4-Hydroxy-3-polyprenylbenzoate + Diphosphate (R05000, EC 2.5.1.39). Catalysed by 4-hydroxybenzoate polyprenyltransferase: ubiA (WYH_01249).
3. 4-Hydroxy-3-polyprenylbenzoate => 2-Polyprenylphenol. Reaction R04985. No gene is listed for this step.
4. 2-Polyprenylphenol => 2-Polyprenyl-6-hydroxyphenol. Reaction R08768. No gene is listed for this step.
5. 2-Polyprenyl-6-hydroxyphenol => 2-Polyprenyl-6-methoxyphenol. 2-Polyprenyl-6-hydroxyphenol + S-Adenosyl-L-methionine <=> 2-Polyprenyl-6-methoxyphenol + S-Adenosyl-L-homocysteine (R08769, EC 2.1.1.222). Catalysed by 2-polyprenyl-6-hydroxyphenyl methylase / 3-demethylubiquinone-9 3-methyltransferase: ubiG (WYH_01938).
6. 2-Polyprenyl-6-methoxyphenol => 2-Methoxy-6-all-trans-polyprenyl-1,4-benzoquinol. 2-Polyprenyl-6-methoxyphenol + Oxygen <=> 2-Methoxy-6-all-trans-polyprenyl-1,4-benzoquinol + H2O (R12658, EC 1.14.13.-). Catalysed by 2-octaprenyl-6-methoxyphenol hydroxylase: ubiH (WYH_03237).
7. 2-Methoxy-6-all-trans-polyprenyl-1,4-benzoquinol => 5-Methoxy-2-methyl-3-(all-trans-polyprenyl)benzene-1,4-diol. S-Adenosyl-L-methionine + 2-Methoxy-6-all-trans-polyprenyl-1,4-benzoquinol <=> S-Adenosyl-L-homocysteine + 5-Methoxy-2-methyl-3-(all-trans-polyprenyl)benzene-1,4-diol (R09737, EC 2.1.1.201). Catalysed by demethylmenaquinone methyltransferase / 2-methoxy-6-polyprenyl-1,4-benzoquinol methylase: ubiE_2 (WYH_01646).
8. 5-Methoxy-2-methyl-3-(all-trans-polyprenyl)benzene-1,4-diol => 3-Demethylubiquinol. 5-Methoxy-2-methyl-3-(all-trans-polyprenyl)benzene-1,4-diol + Reduced acceptor + Oxygen <=> 3-Demethylubiquinol + Acceptor + H2O (R12067, EC 1.14.99.60). Catalysed by 3-demethoxyubiquinol 3-hydroxylase: coq7 (WYH_02346).
9. 3-Demethylubiquinol => Ubiquinol. S-Adenosyl-L-methionine + 3-Demethylubiquinol <=> S-Adenosyl-L-homocysteine + Ubiquinol (R12657, EC 2.1.1.64). Catalysed by 2-polyprenyl-6-hydroxyphenyl methylase / 3-demethylubiquinone-9 3-methyltransferase: ubiG.

Siroheme biosynthesis, glutamyl-tRNA => siroheme (module M00846, partly present):
1. L-Glutamyl-tRNA(Glu) => (S)-4-Amino-5-oxopentanoate. Reaction R04109. No gene is listed for this step.
2. (S)-4-Amino-5-oxopentanoate => 5-Aminolevulinate. Reaction R02272. No gene is listed for this step.
3. 5-Aminolevulinate => Porphobilinogen. Reaction R00036 (hemB), as in step 4 of module M00121.
4. Porphobilinogen => Hydroxymethylbilane. Reaction R00084 (hemC), as in step 5 of module M00121.
5. Hydroxymethylbilane => Uroporphyrinogen III. Reaction R03165 (WYH_03235), as in step 6 of module M00121.
6. Uroporphyrinogen III => Precorrin 2. 2 S-Adenosyl-L-methionine + Uroporphyrinogen III <=> 2 S-Adenosyl-L-homocysteine + Precorrin 2 (R03194, EC 2.1.1.107). Catalysed by uroporphyrin-III C-methyltransferase / precorrin-2 dehydrogenase / sirohydrochlorin ferrochelatase: cysG_1 (WYH_01291); uroporphyrin-III C-methyltransferase: cysG_2 (WYH_01324).
7. Precorrin 2 => Sirohydrochlorin. Precorrin 2 + NAD+ <=> Sirohydrochlorin + NADH + H+ (R03947, EC 1.3.1.76). Catalysed by uroporphyrin-III C-methyltransferase / precorrin-2 dehydrogenase / sirohydrochlorin ferrochelatase: cysG_1.
8. Sirohydrochlorin => Siroheme. Siroheme + 2 H+ <=> Fe2+ + Sirohydrochlorin (R02864, EC 4.99.1.4). Catalysed by uroporphyrin-III C-methyltransferase / precorrin-2 dehydrogenase / sirohydrochlorin ferrochelatase: cysG_1.

Thiamine biosynthesis, prokaryotes, AIR (+ DXP/tyrosine) => TMP/TPP (module M00127, partly present):
1. Sulfur-carrier protein => Adenylyl-[sulfur-carrier protein]. Reaction R07459. No gene is listed for this step.
2. Adenylyl-[sulfur-carrier protein] => Thiocarboxy-[sulfur-carrier protein]. Reaction R07461. No gene is listed for this step.
3. New starting compound: L-Tyrosine => Iminoglycine. Reaction R10246. No gene is listed for this step.
4. 1-Deoxy-D-xylulose 5-phosphate + Iminoglycine + Thiocarboxy-[sulfur-carrier protein] => 2-[(2R,5Z)-2-Carboxy-4-methylthiazol-5(2H)-ylidene]ethyl phosphate. 1-Deoxy-D-xylulose 5-phosphate + Iminoglycine + Thiocarboxy-[sulfur-carrier protein] <=> 2-[(2R,5Z)-2-Carboxy-4-methylthiazol-5(2H)-ylidene]ethyl phosphate + Sulfur-carrier protein + 2 H2O (R10247, EC 2.8.1.10). Catalysed by thiazole synthase: thiG (WYH_02267).
5. 2-[(2R,5Z)-2-Carboxy-4-methylthiazol-5(2H)-ylidene]ethyl phosphate => 2-(2-Carboxy-4-methylthiazol-5-yl)ethyl phosphate. Reaction R09977. No gene is listed for this step.
6. New starting compound: Aminoimidazole ribotide => 4-Amino-2-methyl-5-(phosphooxymethyl)pyrimidine. Aminoimidazole ribotide + S-Adenosyl-L-methionine <=> 4-Amino-2-methyl-5-(phosphooxymethyl)pyrimidine + 5'-Deoxyadenosine + L-Methionine + Formate + CO (R03472, EC 4.1.99.17). Catalysed by phosphomethylpyrimidine synthase: thiC (WYH_03029).
7. 4-Amino-2-methyl-5-(phosphooxymethyl)pyrimidine => 4-Amino-5-hydroxymethyl-2-methylpyrimidine diphosphate. ATP + 4-Amino-2-methyl-5-(phosphooxymethyl)pyrimidine <=> ADP + 4-Amino-5-hydroxymethyl-2-methylpyrimidine diphosphate (R04509, EC 2.7.4.7). Catalysed by hydroxymethylpyrimidine/phosphomethylpyrimidine kinase: thiD (WYH_01600).
8. 4-Amino-5-hydroxymethyl-2-methylpyrimidine diphosphate + 2-(2-Carboxy-4-methylthiazol-5-yl)ethyl phosphate => Thiamin monophosphate. 4-Amino-5-hydroxymethyl-2-methylpyrimidine diphosphate + 2-(2-Carboxy-4-methylthiazol-5-yl)ethyl phosphate <=> Thiamin monophosphate + Diphosphate + CO2 (R10712, EC 2.5.1.3). Catalysed by thiamine-phosphate pyrophosphorylase: thiE (WYH_00362), WYH_02062.
9. Thiamin monophosphate => Thiamin diphosphate. ATP + Thiamin monophosphate <=> ADP + Thiamin diphosphate (R00617, EC 2.7.4.16). Catalysed by thiamine-monophosphate kinase: thiL (WYH_01028).

Pyridoxal phosphate biosynthesis, erythrose-4P => pyridoxal-P (module M00124, partly present):
1. D-Erythrose 4-phosphate <=> 4-Phospho-D-erythronate. Reaction R01825. No gene is listed for this step.
2. 4-Phospho-D-erythronate <=> 2-Oxo-3-hydroxy-4-phosphobutanoate. Reaction R04210. No gene is listed for this step.
3. 2-Oxo-3-hydroxy-4-phosphobutanoate <=> O-Phospho-4-hydroxy-L-threonine. O-Phospho-4-hydroxy-L-threonine + 2-Oxoglutarate <=> 2-Oxo-3-hydroxy-4-phosphobutanoate + L-Glutamate (R05085, EC 2.6.1.52). Catalysed by phosphoserine aminotransferase: serC (WYH_03251).
4. O-Phospho-4-hydroxy-L-threonine => 2-Amino-3-oxo-4-phosphonooxybutyrate. O-Phospho-4-hydroxy-L-threonine + NAD+ <=> 2-Amino-3-oxo-4-phosphonooxybutyrate + NADH + H+ (R05681, EC 1.1.1.262). Catalysed by 4-hydroxythreonine-4-phosphate dehydrogenase: pdxA1 (WYH_01125).
5. 2-Amino-3-oxo-4-phosphonooxybutyrate => 3-Amino-2-oxopropyl phosphate. 2-Amino-3-oxo-4-phosphonooxybutyrate <=> 3-Amino-2-oxopropyl phosphate + CO2 (R07406, EC 1.1.1.262). Catalysed by 4-hydroxythreonine-4-phosphate dehydrogenase: pdxA1.
6. 3-Amino-2-oxopropyl phosphate => Pyridoxine phosphate. 3-Amino-2-oxopropyl phosphate + 1-Deoxy-D-xylulose 5-phosphate <=> Pyridoxine phosphate + Orthophosphate + 2 H2O (R05838, EC 2.6.99.2). Catalysed by pyridoxine 5-phosphate synthase: pdxJ (WYH_01285).
7. Pyridoxine phosphate => Pyridoxal phosphate. Pyridoxine phosphate + Oxygen <=> Hydrogen peroxide + Pyridoxal phosphate (R00278, EC 1.4.3.5). Catalysed by pyridoxamine 5'-phosphate oxidase: pdxH (WYH_02353).

Pantothenate biosynthesis, valine/L-aspartate => pantothenate (module M00119, partly present):
1. L-Valine <=> 3-Methyl-2-oxobutanoic acid. L-Valine + 2-Oxoglutarate <=> 3-Methyl-2-oxobutanoic acid + L-Glutamate (R01214, EC 2.6.1.42). Catalysed by branched-chain amino acid aminotransferase: ilvE (WYH_01174).
2. 3-Methyl-2-oxobutanoic acid => 2-Dehydropantoate. 5,10-Methylenetetrahydrofolate + 3-Methyl-2-oxobutanoic acid + H2O <=> Tetrahydrofolate + 2-Dehydropantoate (R01226, EC 2.1.2.11). Catalysed by 3-methyl-2-oxobutanoate hydroxymethyltransferase: panB (WYH_00374).
3. 2-Dehydropantoate => (R)-Pantoate. (R)-Pantoate + NADP+ <=> 2-Dehydropantoate + NADPH + H+ (R02472, EC 1.1.1.169). Catalysed by 2-dehydropantoate 2-reductase: panE (WYH_01140).
4. New starting compound: L-Aspartate => beta-Alanine. Reaction R00489. No gene is listed for this step.
5. (R)-Pantoate + beta-Alanine => Pantothenate. ATP + (R)-Pantoate + beta-Alanine <=> AMP + Diphosphate + Pantothenate (R02473, EC 6.3.2.1). Catalysed by pantoate--beta-alanine ligase: panC (WYH_02403).

Biotin biosynthesis, pimeloyl-ACP/CoA => biotin (module M00123, partly present):
1. Pimeloyl-[acyl-carrier protein] => 8-Amino-7-oxononanoate. Pimeloyl-[acyl-carrier protein] + L-Alanine <=> 8-Amino-7-oxononanoate + Acyl-carrier protein + CO2 (R10124, EC 2.3.1.47). Catalysed by 8-amino-7-oxononanoate synthase: bioF (WYH_02456).
2. New starting compound: Pimeloyl-CoA => 8-Amino-7-oxononanoate. Pimeloyl-CoA + L-Alanine <=> 8-Amino-7-oxononanoate + CoA + CO2 (R03210, EC 2.3.1.47). Catalysed by 8-amino-7-oxononanoate synthase: bioF.
3. 8-Amino-7-oxononanoate => 7,8-Diaminononanoate. Reaction R03231. No gene is listed for this step.
4. 7,8-Diaminononanoate => Dethiobiotin. Reaction R03182. No gene is listed for this step.
5. Dethiobiotin => Biotin. Dethiobiotin + Sulfur donor + 2 S-Adenosyl-L-methionine + 2 e- + 2 H+ <=> Biotin + 2 L-Methionine + 2 5'-Deoxyadenosine (R01078, EC 2.8.1.6). Catalysed by biotin synthase: bioB (WYH_03197).

Further reactions:
Hydrogenobyrinate a,c diamide => Cob(II)yrinate a,c diamide. Hydrogenobyrinate a,c diamide + Cobalt ion + ATP + H2O <=> Cob(II)yrinate a,c diamide + Orthophosphate + ADP + H+ (R05227, EC 6.6.1.2). Catalysed by cobaltochelatase CobN: cobN (WYH_01837); cobaltochelatase CobS: cobS (WYH_01014); cobaltochelatase CobT: cobT (WYH_00943).
Demethylmenaquinol => Menaquinol. Demethylmenaquinol + S-Adenosyl-L-methionine <=> Menaquinol + S-Adenosyl-L-homocysteine (R09736, EC 2.1.1.163). Catalysed by demethylmenaquinone methyltransferase / 2-methoxy-6-polyprenyl-1,4-benzoquinol methylase: ubiE_2.
Cob(II)yrinate a,c diamide => Adenosyl cobyrinate a,c diamide. 2 ATP + 2 Cob(II)yrinate a,c diamide + [Reduced NADPH---hemoprotein reductase] <=> 2 Triphosphate + 2 Adenosyl cobyrinate a,c diamide + [Oxidized NADPH---hemoprotein reductase] (R12184, EC 2.5.1.17). Catalysed by cob(I)alamin adenosyltransferase: WYH_02472.
Coproporphyrin III => Fe-coproporphyrin III. Fe-coproporphyrin III + 2 H+ <=> Coproporphyrin III + Fe2+ (R11329, EC 4.99.1.9). Catalysed by protoporphyrin/coproporphyrin ferrochelatase: hemH.
L-Formylkynurenine => L-Kynurenine. L-Formylkynurenine + H2O <=> Formate + L-Kynurenine (R01959, EC 3.5.1.9). Catalysed by arylformamidase: pcd (WYH_02899).
D-Fructose 6-phosphate => D-Mannose 6-phosphate. D-Mannose 6-phosphate <=> D-Fructose 6-phosphate (R00772, EC 5.3.1.8). Catalysed by mannose-6-phosphate isomerase: gmuF (WYH_01741).
Glycine => 5-Aminolevulinate. Succinyl-CoA + Glycine <=> 5-Aminolevulinate + CoA + CO2 (R00830, EC 2.3.1.37). Catalysed by 5-aminolevulinate synthase: hemA (WYH_00745).
6-(Hydroxymethyl)-7,8-dihydropterin => Dihydropteroate. 6-(Hydroxymethyl)-7,8-dihydropterin + 4-Aminobenzoate <=> Dihydropteroate + H2O (R03066, EC 2.5.1.15). Catalysed by dihydropteroate synthase: folP (WYH_00974).
6-Hydroxymethyl-7,8-dihydropterin diphosphate => Dihydropteroate. 6-Hydroxymethyl-7,8-dihydropterin diphosphate + 4-Aminobenzoate <=> Diphosphate + Dihydropteroate (R03067, EC 2.5.1.15). Catalysed by dihydropteroate synthase: folP.
Dihydropteroate => Dihydrofolate. ATP + Dihydropteroate + L-Glutamate <=> ADP + Orthophosphate + Dihydrofolate (R02237, EC 6.3.2.12, 6.3.2.17). Catalysed by dihydrofolate synthase / folylpolyglutamate synthase: fgs (WYH_00187).
Dihydrofolate <=> Tetrahydrofolate. Tetrahydrofolate + NAD+ <=> Dihydrofolate + NADH + H+ (R00936, EC 1.5.1.3). Catalysed by dihydrofolate reductase: folA (WYH_02377).
Dihydrofolate <=> Tetrahydrofolate. Tetrahydrofolate + NADP+ <=> Dihydrofolate + NADPH + H+ (R00939, EC 1.5.1.3). Catalysed by dihydrofolate reductase: folA.
D-Glucose 1-phosphate => UDP-glucose. UTP + D-Glucose 1-phosphate <=> Diphosphate + UDP-glucose (R00289, EC 2.7.7.9). Catalysed by UTP--glucose-1-phosphate uridylyltransferase: gtaB (WYH_02124).
UDP-glucose => UDP-glucuronate. UDP-glucose + H2O + 2 NAD+ <=> UDP-glucuronate + 2 NADH + 2 H+ (R00286, EC 1.1.1.22). Catalysed by UDPglucose 6-dehydrogenase: tuaD_1 (WYH_01794), tuaD_2 (WYH_01821).
Thiamin monophosphate => Thiamine. Thiamin monophosphate + H2O <=> Thiamine + Orthophosphate (R02135, EC 3.1.3.1). Catalysed by alkaline phosphatase: phoA (WYH_02038).
3-Aminopropanal => beta-Alanine. 3-Aminopropanal + NAD+ + H2O <=> beta-Alanine + NADH + H+ (R00904, EC 1.2.1.3). Catalysed by aldehyde dehydrogenase (NAD+): alkH (WYH_02117), geoB (WYH_02889), betB_2 (WYH_03336).
7,8-Dihydroneopterin 3'-triphosphate => 7,8-Dihydroneopterin. 7,8-Dihydroneopterin 3'-triphosphate + 3 H2O <=> 7,8-Dihydroneopterin + 3 Orthophosphate (R04620, EC 3.1.3.1). Catalysed by alkaline phosphatase: phoA.
Chorismate => 4-Amino-4-deoxychorismate. Chorismate + L-Glutamine <=> 4-Amino-4-deoxychorismate + L-Glutamate (R01716, EC 2.6.1.85). Catalysed by para-aminobenzoate synthetase / 4-amino-4-deoxychorismate lyase: pabB (WYH_02081).
4-Amino-4-deoxychorismate => 4-Aminobenzoate. 4-Amino-4-deoxychorismate <=> 4-Aminobenzoate + Pyruvate (R05553, EC 4.1.3.38). Catalysed by para-aminobenzoate synthetase / 4-amino-4-deoxychorismate lyase: pabB.
Phylloquinone => Phylloquinol. Phylloquinone + NADH + H+ <=> Phylloquinol + NAD+ (R03816, EC 1.6.5.2). Catalysed by NAD(P)H dehydrogenase (quinone): pnpB (WYH_02684); NAD(P)H dehydrogenase (quinone): qorB_1 (WYH_02791), qorB_2 (WYH_02887).
Heme => Heme O. Heme + H2O + trans,trans-Farnesyl diphosphate <=> Heme O + Diphosphate (R07411, EC 2.5.1.141). Catalysed by heme o synthase: ctaB (WYH_01281).
Heme O => Heme A. Heme O + H2O + 2 Acceptor <=> Heme A + 2 Reduced acceptor (R07412, EC 1.17.99.9). Catalysed by heme a synthase: ctaA (WYH_02269).
GTP => 7,8-Dihydroneopterin 3'-triphosphate. GTP + H2O <=> 7,8-Dihydroneopterin 3'-triphosphate + Formate (R00424, EC 3.5.4.16). Catalysed by GTP cyclohydrolase IA: folE (WYH_00713).
4-Methyl-5-(2-phosphooxyethyl)thiazole + 4-Amino-5-hydroxymethyl-2-methylpyrimidine diphosphate => Thiamin monophosphate. 4-Amino-5-hydroxymethyl-2-methylpyrimidine diphosphate + 4-Methyl-5-(2-phosphooxyethyl)thiazole <=> Diphosphate + Thiamin monophosphate (R03223, EC 2.5.1.3). Catalysed by thiamine-phosphate pyrophosphorylase: thiE, WYH_02062.
Menaquinone => Menaquinol. Menaquinone + H+ + NADH <=> Menaquinol + NAD+ (R02964, EC 1.6.5.2). Catalysed by NAD(P)H dehydrogenase (quinone): pnpB; NAD(P)H dehydrogenase (quinone): qorB_1, qorB_2.
NAD+ => NADP+. ATP + NAD+ <=> ADP + NADP+ (R00104, EC 2.7.1.23). Catalysed by NAD+ kinase: ppnK (WYH_00693).
Dihydrofolate <=> Folate. Dihydrofolate + NAD+ <=> Folate + NADH + H+ (R02235, EC 1.5.1.3). Catalysed by dihydrofolate reductase: folA.
Folate => Tetrahydrofolate. Tetrahydrofolate + 2 NAD+ <=> Folate + 2 NADH + 2 H+ (R00937, EC 1.5.1.3). Catalysed by dihydrofolate reductase: folA.
Tetrahydrofolate <=> THF-L-glutamate. ATP + Tetrahydrofolate + L-Glutamate <=> ADP + Orthophosphate + THF-L-glutamate (R00942, EC 6.3.2.17). Catalysed by dihydrofolate synthase / folylpolyglutamate synthase: fgs.
Folate => Tetrahydrofolate. Tetrahydrofolate + 2 NADP+ <=> Folate + 2 NADPH + 2 H+ (R00940, EC 1.5.1.3). Catalysed by dihydrofolate reductase: folA.
Dihydrofolate <=> Folate. Dihydrofolate + NADP+ <=> Folate + NADPH + H+ (R02236, EC 1.5.1.3). Catalysed by dihydrofolate reductase: folA.
UDP-glucuronate <=> UDP-D-galacturonate (R01385, EC 5.1.3.6). Catalysed by UDP-glucuronate 4-epimerase: wbiB (WYH_01803).
4-Amino-5-hydroxymethyl-2-methylpyrimidine => 4-Amino-2-methyl-5-(phosphooxymethyl)pyrimidine. ATP + 4-Amino-5-hydroxymethyl-2-methylpyrimidine <=> ADP + 4-Amino-2-methyl-5-(phosphooxymethyl)pyrimidine (R03471, EC 2.7.1.49). Catalysed by hydroxymethylpyrimidine/phosphomethylpyrimidine kinase: thiD.
Enzyme N6-(dihydrolipoyl)lysine <=> Enzyme N6-(lipoyl)lysine. Enzyme N6-(dihydrolipoyl)lysine + NAD+ <=> Enzyme N6-(lipoyl)lysine + NADH + H+ (R07618, EC 1.8.1.4). Catalysed by dihydrolipoyl dehydrogenase: lpd3 (WYH_00112), lpd_1 (WYH_00536), lpd_2 (WYH_01458).
L-Methionine => S-Adenosyl-L-methionine. Orthophosphate + Diphosphate + S-Adenosyl-L-methionine <=> ATP + L-Methionine + H2O (R00177, EC 2.5.1.6). Catalysed by S-adenosylmethionine synthetase: metK (WYH_02612).
Cob(I)alamin => Cobamide coenzyme. ATP + Cob(I)alamin <=> Triphosphate + Cobamide coenzyme (R01492, EC 2.5.1.17). Catalysed by cob(I)alamin adenosyltransferase: WYH_02472.
3-(4-Hydroxyphenyl)pyruvate => Homogentisate. 3-(4-Hydroxyphenyl)pyruvate + Oxygen <=> Homogentisate + CO2 (R02521, EC 1.13.11.27). Catalysed by 4-hydroxyphenylpyruvate dioxygenase: hpd (WYH_00468).
L-Cysteine => [Enzyme]-S-sulfanylcysteine. [Enzyme]-cysteine + L-Cysteine <=> [Enzyme]-S-sulfanylcysteine + L-Alanine (R07460, EC 2.8.1.7). Catalysed by cysteine desulfurase: iscS_1 (WYH_00987), iscS_2 (WYH_00988).
7,8-Dihydrobiopterin => Tetrahydrobiopterin. Tetrahydrobiopterin + NADP+ <=> 7,8-Dihydrobiopterin + NADPH + H+ (R11765, EC 1.5.1.3). Catalysed by dihydrofolate reductase: folA.
THF-polyglutamate <=> THF-polyglutamate. ATP + THF-polyglutamate(n) + L-Glutamate <=> ADP + Orthophosphate + THF-polyglutamate(n+1) (R04241, EC 6.3.2.17). Catalysed by dihydrofolate synthase / folylpolyglutamate synthase: fgs.

Modules complete in this genome:
Adenine ribonucleotide biosynthesis, IMP => ADP,ATP (M00049)
Pyrimidine ribonucleotide biosynthesis, UMP => UDP/UTP,CDP/CTP (M00052)
C1-unit interconversion, prokaryotes (M00140)
NAD biosynthesis, aspartate => quinolinate => NAD (M00115)
Glutathione biosynthesis, glutamate => glutathione (M00118)
Coenzyme A biosynthesis, pantothenate => CoA (M00120)
Lipoic acid biosynthesis, plants and bacteria, octanoyl-ACP => dihydrolipoyl-E2/H (M00881)
Molybdenum cofactor biosynthesis, GTP => molybdenum cofactor (M00880)
